Nitrogen cycle - Shewanella psychrophila
KEGG pathway spsw01310
Organism: Shewanella psychrophila (Prokaryotes > Bacteria > other Gammaproteobacteria > Shewanella)
Projected from a reference pathway through KEGG orthologs, so not all of it need apply to this organism.
Class: Pathway map

[Dissimilatory nitrate reduction, nitrate => ammonia (module M00530, complete in this genome)]
1. Nitrate => Nitrite. Nitrite + Acceptor + H2O <=> Nitrate + Reduced acceptor (R00798, EC 1.7.99.-). Catalysed by nitrate reductase (cytochrome): Sps_01260, Sps_02872; nitrate reductase (cytochrome), electron transfer subunit: Sps_01259, Sps_02873. Alternatively: 2 Ferrocytochrome + Nitrate <=> 2 Ferricytochrome + Nitrite + H2O (R03071, EC 1.9.6.1). Catalysed by nitrate reductase (cytochrome): Sps_01260, Sps_02872.
2. Nitrite => Ammonia. Ammonia + 3 NAD+ + 2 H2O <=> Nitrite + 3 NADH + 3 H+ (R00787, EC 1.7.1.15). Catalysed by nitrite reductase (NADH) large subunit: Sps_01592; nitrite reductase (NADH) small subunit: Sps_01591. Alternatively: Ammonia + 2 H2O + 6 Ferricytochrome c <=> Nitrite + 6 Ferrocytochrome c + 6 H+ (R05712, EC 1.7.2.2). Catalysed by nitrite reductase (cytochrome c-552): Sps_02599, Sps_04168, Sps_05255.

[Modules complete in this genome]
- Dissimilatory nitrate reduction, nitrate => ammonia (M00530)
